Exchange and demand reactions in [Coprobacillus] sp. CAG:698 (metagenomic species pangenome msp_1007)
Subsystem of Gut microbiome atlas model msp_1007, a genome-scale metabolic model of [Coprobacillus] sp. CAG:698 (metagenomic species pangenome msp_1007). It holds 134 reactions.

Boundary reactions, boundary, both ways: Cl-; Cu2+; Mg; Ca2+; H2O; H2; Fe2+; fe3; L-Alanine; L-Arginine; L-Asparagine; L-Aspartate; L-Cysteine; L-Glutamate; L-Glutamine; L-Histidine; L-Isoleucine; L-Leucine; L-Lysine; L-Methionine; L-Phenylalanine; L-Threonine; L-Tryptophan; L-Tyrosine; L-Valine; Glycine; L-Proline; Mn2+; Co2+; Folate; H+; Zn2+; L-Serine.

Boundary reactions, boundary, closed by default: Sulfate; O2; H2S; Amylotriose; BIOT; Cytidine; Cytosine; D-Alanine; Deoxyguanosine; Deoxyinosine; Deoxyuridine; D-Serine; GLUM; Glycerol; GSH; Guanine; Homocysteine; L-Inositol; Ornithine; PPi; XAN; (R)-3-Hydroxybutanoate; 5'-Deoxyadenosine; BET; Citrate; Cys-Gly; Dulcose; Glycolaldehyde; Maltohexaose; Methanol; N-Acetyl-D-glucosamine; Putrescine; Sorbitol; Spermidine; Thiamin; Oxidized glutathione; Adenine; Nicotinamide; 4-Hydroxybenzoate; D-Glutamate; Nitrate; N-Acetyl-D-mannosamine; Siroheme; Menaquinone 7; 2-Demethylmenaquinone 8; Menaquinone 8; Ubiquinone-8; Neu5Ac; Nicotinamide ribonucleotide; 1,2-Diacyl-sn-glycerol dioctadecanoyl; L-Fucose; Arabinan; Amylose; Melitose; H2O2; NO; Sulfite.

Boundary reactions, boundary, leaves the system: NH3; Biomass; Butyrate; D-Lactate; Ethanol; Formate; Propionate; CO2; Acetate; Succinate; (S,S)-2,3-Butanediol; Acetaldehyde; Choline; Acetoacetate; Formaldehyde; Fumarate; Isovaleric acid.

Boundary reactions, boundary, enters the system: Nitrite; Phosphate; D-Glucose; Adenosine; AMP; Deoxyadenosine; Deoxycytidine; D-Ribose; Heme; HYXN; Inosine; LACT; L-Arabinose; Maltose; Niacin; Pyridoxal; Riboflavin; Sucrose; Thymidine; Thyminose; Uracil; Uridine; D-Arabinose; PAN; D-Fructose; beta D-Galactose; Starch.